One subsystem of Clostridium_innocuum_HFG2 (aitorres2/Analysis-of-Metabolic-Interactions-in-a-Synthetic-Consortium-Including-Butyrogenic-Gut-Microbes), a genome-scale metabolic model of [Clostridium] innocuum: 8 reactions and 2 genes.

- H2O + NAD + p-Hydroxybenzaldehyde <=> 2 H+ + NADH + 4-Hydroxybenzoate in the cytosol. 4-hydroxybenzaldehyde:NAD+ oxidoreductase (EC 1.2.1.28), encoded by contig_9_56053_54776.
- H2O + NAD + Benzaldehyde <=> 2 H+ + NADH + Benzoate in the cytosol. Benzaldehyde:NAD+ oxidoreductase (EC 1.2.1.28), encoded by contig_9_56053_54776.
- NAD + 2-phenylethanol <=> H+ + NADH + alpha-Tolualdehyde in the cytosol. Phenylethylalcohol:NAD+ oxidoreductase (EC 1.1.1.1), encoded by contig_46_54014_52830.
- NAD + Tyrosol <=> H+ + NADH + 4-Hydroxyphenylacetaldehyde in the cytosol. 4-Hydroxyphenylethanol:NAD+ oxidoreductase (EC 1.1.1.1), encoded by contig_46_54014_52830.
- H2O + NADP + p-Tolualdehyde <=> 2 H+ + NADPH + Toluate in the cytosol. p-Methylbenzaldehyde:NADP+ oxidoreductase (EC 1.2.1.7), encoded by contig_9_56053_54776.
- H2O + NADP + o-Tolualdehyde <=> 2 H+ + NADPH + o-Toluate in the cytosol. rxn03934 (EC 1.2.1.7), encoded by contig_9_56053_54776.
- H2O + NADP + m-Tolualdehyde <=> 2 H+ + NADPH + m-toluate in the cytosol. rxn03935 (EC 1.2.1.7), encoded by contig_9_56053_54776.
- H2O + NAD + 3-Hydroxybenzaldehyde <=> 2 H+ + NADH + 3-Hydroxybenzoate in the cytosol. 3-hydroxybenzaldehyde:NAD+ oxidoreductase (EC 1.2.1.28), encoded by contig_9_56053_54776.

Genes: contig_9_56053_54776, contig_46_54014_52830

Subsystem: 1,4-dimethylbenzene degradation to 4-methylbenzoate